AGORA2 Acinetobacter baumannii AB TG2018: Transport, periplasmatic (part 1 of 2)
Organism: Acinetobacter baumannii AB TG2018
310 reactions.

1. 2-Hydroxyphenylacetate diffusion extracellular to periplasm
   2-Hydroxyphenylacetate [extracellular space] <-> 2-Hydroxyphenylacetate [periplasm]

2. 2-Hydroxyphenylacetate transport in via proton symport reversible, periplasmatic
   2-Hydroxyphenylacetate [periplasm] + H+ [periplasm] <-> 2-Hydroxyphenylacetate [cytosol] + H+ [cytosol]

3. 4-Aminobutanoate diffusion extracellular to periplasm
   4-Aminobutanoate [extracellular space] <-> 4-Aminobutanoate [periplasm]

4. Transport of 4-Aminobutyrate  via Proton Symport, Reversible, periplasmatic
   4-Aminobutanoate [periplasm] + H+ [periplasm] <-> 4-Aminobutanoate [cytosol] + H+ [cytosol]

5. 4-hydroxyphenylacetate diffusion extracellular to periplasm
   4-hydroxyphenylacetate [extracellular space] <-> 4-hydroxyphenylacetate [periplasm]

6. hydroxyphenylacetate transport in via proton symporter, periplasmatic
   4-hydroxyphenylacetate [periplasm] + H+ [periplasm] <-> 4-hydroxyphenylacetate [cytosol] + H+ [cytosol]

7. 7-Aminoclonazepam diffusion extracellular to periplasm
   7-Aminoclonazepam [extracellular space] <-> 7-Aminoclonazepam [periplasm]

8. 7-Aminoclonazepam transport, reversible, hypothetical reaction, periplasmatic
   7-Aminoclonazepam [periplasm] <-> 7-Aminoclonazepam [cytosol]

9. acetoacetate diffusion extracellular to periplasm
   Acetoacetate [extracellular space] <-> Acetoacetate [periplasm]

10. Acetoacetate Transport via Proton Symport, periplasmatic
   Acetoacetate [periplasm] + H+ [periplasm] <-> Acetoacetate [cytosol] + H+ [cytosol]

11. acetaldehyde diffusion extracellular to periplasm
   Acetaldehyde [extracellular space] <-> Acetaldehyde [periplasm]

12. Acetaldehyde Reversible Transport, periplasmatic
   Acetaldehyde [periplasm] <-> Acetaldehyde [cytosol]

13. N-acetyl-D-glucosamine diffusion extracellular to periplasm
   N-acetyl-D-glucosamine [extracellular space] <-> N-acetyl-D-glucosamine [periplasm]

14. N-Acetyl-D-glucosamine transport via PEP:Pyr PTS, periplasmatic
   N-acetyl-D-glucosamine [periplasm] + Phosphoenolpyruvate [cytosol] -> N-acetyl-D-glucosamine 6-phosphate(2-) [cytosol] + Pyruvate [cytosol]

15. acetate diffusion extracellular to periplasm
   Acetate [extracellular space] <-> Acetate [periplasm]

16. acetate transporter, periplasmatic
   Acetate [periplasm] <-> Acetate [cytosol]

17. Adenine diffusion extracellular to periplasm
   Adenine [extracellular space] <-> Adenine [periplasm]

18. Adenosylcobalamin diffusion extracellular to periplasm
   Adenosylcobalamin [extracellular space] <-> Adenosylcobalamin [periplasm]

19. Adenosylcobalamin transport via ABC system, periplasmatic
   Adenosylcobalamin [periplasm] + ATP [cytosol] + H2O [cytosol] -> Adenosylcobalamin [cytosol] + ADP [cytosol] + H+ [cytosol] + phosphate [cytosol]

20. 2-Oxoglutarate diffusion extracellular to periplasm
   2-Oxoglutarate [extracellular space] <-> 2-Oxoglutarate [periplasm]

21. 2-oxoglutarate reversible transport via symport, periplasmatic
   2-Oxoglutarate [periplasm] + H+ [periplasm] <-> 2-Oxoglutarate [cytosol] + H+ [cytosol]

22. L-alanyl-L-aspartate diffusion extracellular to periplasm
   L-alanyl-L-aspartate [extracellular space] <-> L-alanyl-L-aspartate [periplasm]

23. L-alanyl-L-aspartate transport via ABC system, periplasmatic
   L-alanyl-L-aspartate [periplasm] + ATP [cytosol] + H2O [cytosol] -> ADP [cytosol] + L-alanyl-L-aspartate [cytosol] + H+ [cytosol] + phosphate [cytosol]

24. L-alanyl-L-glutamine diffusion extracellular to periplasm
   L-alanyl-L-glutamine [extracellular space] <-> L-alanyl-L-glutamine [periplasm]

25. L-alanyl-L-glutamine transport via ABC system, periplasmatic
   L-alanyl-L-glutamine [periplasm] + ATP [cytosol] + H2O [cytosol] -> ADP [cytosol] + L-alanyl-L-glutamine [cytosol] + H+ [cytosol] + phosphate [cytosol]

26. L-alanyl-L-glutamate diffusion extracellular to periplasm
   L-alanyl-L-glutamate [extracellular space] <-> L-alanyl-L-glutamate [periplasm]

27. L-alanyl-L-glutamate transport via ABC system, periplasmatic
   L-alanyl-L-glutamate [periplasm] + ATP [cytosol] + H2O [cytosol] -> ADP [cytosol] + L-alanyl-L-glutamate [cytosol] + H+ [cytosol] + phosphate [cytosol]

28. L-alanylglycine diffusion extracellular to periplasm
   L-alanylglycine [extracellular space] <-> L-alanylglycine [periplasm]

29. L-alanylglycine transport via ABC system, periplasmatic
   L-alanylglycine [periplasm] + ATP [cytosol] + H2O [cytosol] -> ADP [cytosol] + L-alanylglycine [cytosol] + H+ [cytosol] + phosphate [cytosol]

30. L-alanyl-L-histidine diffusion extracellular to periplasm
   L-alanyl-L-histidine [extracellular space] <-> L-alanyl-L-histidine [periplasm]

31. L-alanyl-L-histidine transport via ABC system, periplasmatic
   L-alanyl-L-histidine [periplasm] + ATP [cytosol] + H2O [cytosol] -> ADP [cytosol] + L-alanyl-L-histidine [cytosol] + H+ [cytosol] + phosphate [cytosol]

32. L-alanyl-L-leucine diffusion extracellular to periplasm
   L-alanyl-L-leucine [extracellular space] <-> L-alanyl-L-leucine [periplasm]

33. L-alanyl-L-leucine transport via ABC system, periplasmatic
   L-alanyl-L-leucine [periplasm] + ATP [cytosol] + H2O [cytosol] -> ADP [cytosol] + L-alanyl-L-leucine [cytosol] + H+ [cytosol] + phosphate [cytosol]

34. L-alanyl-L-threonine diffusion extracellular to periplasm
   L-alanyl-L-threonine [extracellular space] <-> L-alanyl-L-threonine [periplasm]

35. L-alanyl-L-threonine transport via ABC system, periplasmatic
   L-alanyl-L-threonine [periplasm] + ATP [cytosol] + H2O [cytosol] -> ADP [cytosol] + L-alanyl-L-threonine [cytosol] + H+ [cytosol] + phosphate [cytosol]

36. D-alanine diffusion extracellular to periplasm
   D-alanine [extracellular space] <-> D-alanine [periplasm]

37. D-Alanine Transport via Proton Symport, periplasmatic
   D-alanine [periplasm] + H+ [periplasm] <-> D-alanine [cytosol] + H+ [cytosol]

38. L-alanine diffusion extracellular to periplasm
   L-alanine [extracellular space] <-> L-alanine [periplasm]

39. Transport of Alanine via Pat4, periplasmatic
   L-alanine [periplasm] <-> L-alanine [cytosol]

40. L-alanine transport in via proton symport, periplasmatic
   L-alanine [periplasm] + H+ [periplasm] -> L-alanine [cytosol] + H+ [cytosol]

41. Alanine-Sodium Symporter, periplasmatic
   L-alanine [periplasm] + Sodium [periplasm] -> L-alanine [cytosol] + Sodium [cytosol]

42. Allantoin diffusion extracellular to periplasm
   Allantoin [extracellular space] <-> Allantoin [periplasm]

43. Allatoin transport in via proton symport, periplasmatic
   Allantoin [periplasm] + H+ [periplasm] <-> Allantoin [cytosol] + H+ [cytosol]

44. 7-Amino Nitrozepam diffusion extracellular to periplasm
   7-Amino Nitrozepam [extracellular space] <-> 7-Amino Nitrozepam [periplasm]

45. 7-Amino Nitrozepam transport, reversible, hypothetical reaction, periplasmatic
   7-Amino Nitrozepam [periplasm] <-> 7-Amino Nitrozepam [cytosol]

46. Arbutin diffusion extracellular to periplasm
   Arbutin [extracellular space] <-> Arbutin [periplasm]

47. arbutin transport via PEP:Pyr PTS, periplasmatic
   Arbutin [periplasm] + Phosphoenolpyruvate [cytosol] -> Arbutin 6-phosphate [cytosol] + Pyruvate [cytosol]

48. L-arginine diffusion extracellular to periplasm
   L-arginine [extracellular space] <-> L-arginine [periplasm]

49. L arginine transport in via proton symport, periplasmatic
   L-arginine [periplasm] + H+ [periplasm] -> L-arginine [cytosol] + H+ [cytosol]

50. Y+Lat2 Utilized Transport, periplasmatic
   L-arginine [periplasm] + Ornithine [cytosol] <-> L-arginine [cytosol] + Ornithine [periplasm]

51. ornithine transport via ABC system, periplasmatic, EC 3.6.3.21
   ATP [cytosol] + H2O [cytosol] + Ornithine [periplasm] -> ADP [cytosol] + H+ [cytosol] + Ornithine [cytosol] + phosphate [cytosol]

52. Ornithine diffusion extracellular to periplasm
   Ornithine [extracellular space] <-> Ornithine [periplasm]

53. L-aspartate diffusion extracellular to periplasm
   L-aspartate [extracellular space] <-> L-aspartate [periplasm]

54. L-aspartate transport via ABC system, periplasmatic, EC 3.6.3.21
   L-aspartate [periplasm] + ATP [cytosol] + H2O [cytosol] -> ADP [cytosol] + L-aspartate [cytosol] + H+ [cytosol] + phosphate [cytosol]

55. L-aspartate reversible transport via proton symport, periplasmatic
   L-aspartate [periplasm] + H+ [periplasm] <-> L-aspartate [cytosol] + H+ [cytosol]

56. Aspartate transport via proton symport (2 H) irreversible, periplasmatic
   L-aspartate [periplasm] + 2 H+ [periplasm] -> L-aspartate [cytosol] + 2 H+ [cytosol]

57. (R)-3-hydroxybutyrate diffusion extracellular to periplasm
   (R)-3-hydroxybutyrate [extracellular space] <-> (R)-3-hydroxybutyrate [periplasm]

58. Transport of (R)-3-hydroxybutanoate [extraorganism-cytosol](passive), periplasmatic
   (R)-3-hydroxybutyrate [periplasm] <-> (R)-3-hydroxybutyrate [cytosol]

59. butanesulfonate diffusion extracellular to periplasm
   butanesulfonate [extracellular space] <-> butanesulfonate [periplasm]

60. butanesulfonate transport via ABC system, periplasmatic
   ATP [cytosol] + butanesulfonate [periplasm] + H2O [cytosol] -> ADP [cytosol] + butanesulfonate [cytosol] + H+ [cytosol] + phosphate [cytosol]

61. butyrate diffusion extracellular to periplasm
   Butyrate [extracellular space] <-> Butyrate [periplasm]

62. Butyrate Transport via Proton Symport, Reversible, periplasmatic
   Butyrate [periplasm] + H+ [periplasm] <-> Butyrate [cytosol] + H+ [cytosol]

63. calcium(2+) diffusion extracellular to periplasm, EC 3.6.3.8
   calcium(2+) [extracellular space] <-> calcium(2+) [periplasm]

64. Calcium transport via proton antiport, irreversible, periplasmatic
   calcium(2+) [periplasm] + H+ [cytosol] -> calcium(2+) [cytosol] + H+ [periplasm]

65. Cob(I)alamin diffusion extracellular to periplasm
   Cob(I)alamin [extracellular space] <-> Cob(I)alamin [periplasm]

66. Cob(1)alamin transport via ABC system, periplasmatic, EC 3.6.3.33
   ATP [cytosol] + Cob(I)alamin [periplasm] + H2O [cytosol] -> ADP [cytosol] + Cob(I)alamin [cytosol] + H+ [cytosol] + phosphate [cytosol]

67. Cob(II)alamin diffusion extracellular to periplasm
   Cob(II)alamin [extracellular space] <-> Cob(II)alamin [periplasm]

68. Cob(II)alamin transport via ABC system, periplasmatic
   ATP [cytosol] + Cob(II)alamin [periplasm] + H2O [cytosol] -> ADP [cytosol] + Cob(II)alamin [cytosol] + H+ [cytosol] + phosphate [cytosol]

69. cadmium transport out via ABC system, periplasmatic
   ATP [cytosol] + Cadmium [cytosol] + H2O [cytosol] -> ADP [cytosol] + Cadmium [periplasm] + H+ [cytosol] + phosphate [cytosol]

70. cadmium transport out via antiport, reversible, periplasmatic
   Cadmium [cytosol] + H+ [periplasm] + potassium [periplasm] <-> Cadmium [periplasm] + H+ [cytosol] + potassium [cytosol]

71. Cadmium diffusion extracellular to periplasm
   Cadmium [extracellular space] <-> Cadmium [periplasm]

72. potassium transport via uniport reversible (facilitated diffusion), periplasmatic
   potassium [periplasm] <-> potassium [cytosol]

73. potassium proton antiporter irreversible, periplasmatic
   H+ [periplasm] + potassium [cytosol] -> H+ [cytosol] + potassium [periplasm]

74. potassium diffusion extracellular to periplasm
   potassium [extracellular space] <-> potassium [periplasm]

75. ZN2t4, periplasmatic
   H+ [periplasm] + potassium [periplasm] + Zinc [cytosol] <-> H+ [cytosol] + potassium [cytosol] + Zinc [periplasm]

76. Zinc diffusion extracellular to periplasm
   Zinc [extracellular space] <-> Zinc [periplasm]

77. zinc transport via ABC system, periplasmatic, EC 3.6.3.5
   ATP [cytosol] + H2O [cytosol] + Zinc [periplasm] -> ADP [cytosol] + H+ [cytosol] + phosphate [cytosol] + Zinc [cytosol]

78. L-cysteinylglycine diffusion extracellular to periplasm
   L-cysteinylglycine [extracellular space] <-> L-cysteinylglycine [periplasm]

79. L-cysteinylglycine transport via ABC system, periplasmatic
   ATP [cytosol] + L-cysteinylglycine [periplasm] + H2O [cytosol] -> ADP [cytosol] + L-cysteinylglycine [cytosol] + H+ [cytosol] + phosphate [cytosol]

80. Chloramphenicol diffusion extracellular to periplasm
   Chloramphenicol [extracellular space] <-> Chloramphenicol [periplasm]

81. Chloramphenicol transport, reversible, hypothetical reaction, periplasmatic
   Chloramphenicol [periplasm] <-> Chloramphenicol [cytosol]

82. Choline diffusion extracellular to periplasm
   Choline [extracellular space] <-> Choline [periplasm]

83. choline transport via proton symport, reversible, periplasmatic
   Choline [periplasm] + H+ [periplasm] <-> Choline [cytosol] + H+ [cytosol]

84. Citrate diffusion extracellular to periplasm
   Citrate [extracellular space] <-> Citrate [periplasm]

85. iron (III) dicitrate transport via ABC system, periplasmatic
   ATP [cytosol] + 2 Citrate [periplasm] + Fe3+ [periplasm] + H2O [cytosol] -> ADP [cytosol] + 2 Citrate [cytosol] + Fe3+ [cytosol] + H+ [cytosol] + phosphate [cytosol]

86. Chloride diffusion extracellular to periplasm
   Chloride [extracellular space] <-> Chloride [periplasm]

87. Major Facilitator(MFS) TCDB:2.A.1.14.6, periplasmatic
   Chloride [periplasm] <-> Chloride [cytosol]

88. carbon dioxide diffusion extracellular to periplasm
   CO2 [extracellular space] <-> CO2 [periplasm]

89. CO2 Transporter via Diffusion, periplasmatic
   CO2 [periplasm] <-> CO2 [cytosol]

90. Co2+ diffusion extracellular to periplasm
   Co2+ [extracellular space] <-> Co2+ [periplasm]

91. cobalt transport in/out via permease (no H+), periplasmatic
   Co2+ [cytosol] <-> Co2+ [periplasm]

92. cytosine diffusion extracellular to periplasm
   cytosine [extracellular space] <-> cytosine [periplasm]

93. cytosine transport in via proton symport, periplasmatic
   cytosine [periplasm] + H+ [periplasm] -> cytosine [cytosol] + H+ [cytosol]

94. Cu2+ diffusion extracellular to periplasm
   Cu2+ [extracellular space] <-> Cu2+ [periplasm]

95. Copper transport via ABC system, periplasmatic
   ATP [cytosol] + Cu2+ [periplasm] + H2O [cytosol] -> ADP [cytosol] + Cu2+ [cytosol] + H+ [cytosol] + phosphate [cytosol]

96. Copper export via ATPase, periplasmatic
   ATP [cytosol] + Cu2+ [cytosol] + H2O [cytosol] -> ADP [cytosol] + Cu2+ [periplasm] + H+ [cytosol] + phosphate [cytosol]

97. Cyanate diffusion extracellular to periplasm
   Cyanate [extracellular space] <-> Cyanate [periplasm]

98. Cyanate transport via proton symport, periplasmatic
   Cyanate [periplasm] + H+ [periplasm] -> Cyanate [cytosol] + H+ [cytosol]

99. Clonazepam diffusion extracellular to periplasm
   Clonazepam [extracellular space] <-> Clonazepam [periplasm]

100. Clonazepam transport, reversible, hypothetical reaction, periplasmatic
   Clonazepam [periplasm] <-> Clonazepam [cytosol]

101. ethanesulfonate diffusion extracellular to periplasm
   ethanesulfonate [extracellular space] <-> ethanesulfonate [periplasm]

102. ethanesulfonate transport via ABC system, periplasmatic
   ATP [cytosol] + ethanesulfonate [periplasm] + H2O [cytosol] -> ADP [cytosol] + ethanesulfonate [cytosol] + H+ [cytosol] + phosphate [cytosol]

103. ethanol diffusion extracellular to periplasm
   Ethanol [extracellular space] <-> Ethanol [periplasm]

104. ethanol reversible transport via proton symport, periplasmatic
   Ethanol [periplasm] + H+ [periplasm] <-> Ethanol [cytosol] + H+ [cytosol]

105. Fe2+ diffusion extracellular to periplasm
   Fe2+ [extracellular space] <-> Fe2+ [periplasm]

106. iron (II) transport via ABC system, periplasmatic
   ATP [cytosol] + Fe2+ [periplasm] + H2O [cytosol] -> ADP [cytosol] + Fe2+ [cytosol] + H+ [cytosol] + phosphate [cytosol]

107. Fe3+ diffusion extracellular to periplasm
   Fe3+ [extracellular space] <-> Fe3+ [periplasm]

108. iron (III) transport via ABC system, periplasmatic, EC 3.6.3.30
   ATP [cytosol] + Fe3+ [periplasm] + H2O [cytosol] -> ADP [cytosol] + Fe3+ [cytosol] + H+ [cytosol] + phosphate [cytosol]

109. Ferrichrome diffusion extracellular to periplasm
   Ferrichrome [extracellular space] <-> Ferrichrome [periplasm]

110. Ferrichrome transport via ABC module, periplasmatic, EC 3.6.3.34
   ATP [cytosol] + Ferrichrome [periplasm] + H2O [cytosol] -> ADP [cytosol] + Ferrichrome [cytosol] + H+ [cytosol] + phosphate [cytosol]

111. D-Fructose diffusion extracellular to periplasm
   D-Fructose [extracellular space] <-> D-Fructose [periplasm]

112. D-fructose transport via PEP:Pyr PTS, periplasmatic
   D-Fructose [periplasm] + Phosphoenolpyruvate [cytosol] -> D-Fructose 1-phosphate [cytosol] + Pyruvate [cytosol]

113. Fumarate diffusion extracellular to periplasm
   Fumarate [extracellular space] <-> Fumarate [periplasm]

114. Fumarate transport via proton symport (2 H), periplasmatic
   Fumarate [periplasm] + 2 H+ [periplasm] -> Fumarate [cytosol] + 2 H+ [cytosol]

115. Fumarate transport via diffusion, periplasmatic
   Fumarate [cytosol] <-> Fumarate [periplasm]

116. D-Galactonate diffusion extracellular to periplasm
   D-Galactonate [extracellular space] <-> D-Galactonate [periplasm]

117. D-galactonate transport via proton symport, reversible, periplasmatic
   D-Galactonate [periplasm] + H+ [periplasm] <-> D-Galactonate [cytosol] + H+ [cytosol]

118. D-Galactarate diffusion extracellular to periplasm
   D-Galactarate [extracellular space] <-> D-Galactarate [periplasm]

119. galactarate transport in via proton symport, periplasmatic
   D-Galactarate [periplasm] + H+ [periplasm] <-> D-Galactarate [cytosol] + H+ [cytosol]

120. galactitol diffusion extracellular to periplasm
   galactitol [extracellular space] <-> galactitol [periplasm]

121. Galactitol transport via PEP:Pyr PTS, periplasmatic
   galactitol [periplasm] + Phosphoenolpyruvate [cytosol] -> Galactitol 1-phosphate [cytosol] + Pyruvate [cytosol]

122. D-Glucosamine diffusion extracellular to periplasm
   D-Glucosamine [extracellular space] <-> D-Glucosamine [periplasm]

123. D-glucosamine transport via PEP:Pyr PTS, periplasmatic
   D-Glucosamine [periplasm] + Phosphoenolpyruvate [cytosol] -> D-Glucosamine 6-phosphate [cytosol] + Pyruvate [cytosol]

124. glycolaldehyde diffusion extracellular to periplasm
   glycolaldehyde [extracellular space] <-> glycolaldehyde [periplasm]

125. Glycoaldehydye reversible transport, periplasmatic
   glycolaldehyde [periplasm] <-> glycolaldehyde [cytosol]

126. D-gluconate diffusion extracellular to periplasm
   D-gluconate [extracellular space] <-> D-gluconate [periplasm]

127. D-glucarate(2-) diffusion extracellular to periplasm
   D-glucarate(2-) [extracellular space] <-> D-glucarate(2-) [periplasm]

128. glucarate transport in via proton symport, periplasmatic
   D-glucarate(2-) [periplasm] + H+ [periplasm] <-> D-glucarate(2-) [cytosol] + H+ [cytosol]

129. D-glucose diffusion extracellular to periplasm
   D-glucose [extracellular space] <-> D-glucose [periplasm]

130. D-glucose transport via PEP:Pyr PTS, periplasmatic
   D-glucose [periplasm] + Phosphoenolpyruvate [cytosol] -> D-Glucose 6-phosphate [cytosol] + Pyruvate [cytosol]

131. L-glutamate diffusion extracellular to periplasm
   L-glutamate [extracellular space] <-> L-glutamate [periplasm]

132. L-glutamate transport via ABC system, periplasmatic, EC 3.6.3.21
   ATP [cytosol] + L-glutamate [periplasm] + H2O [cytosol] -> ADP [cytosol] + L-glutamate [cytosol] + H+ [cytosol] + phosphate [cytosol]

133. L-glutamate transport via proton symport, reversible, periplasmatic
   L-glutamate [periplasm] + H+ [periplasm] <-> L-glutamate [cytosol] + H+ [cytosol]

134. Na+/glutamate symport (reversible), periplasmatic
   L-glutamate [periplasm] + Sodium [periplasm] <-> L-glutamate [cytosol] + Sodium [cytosol]

135. Glycyl-L-asparagine diffusion extracellular to periplasm
   Glycyl-L-asparagine [extracellular space] <-> Glycyl-L-asparagine [periplasm]

136. Glycyl-L-asparagine transport via ABC system, periplasmatic
   ATP [cytosol] + Glycyl-L-asparagine [periplasm] + H2O [cytosol] -> ADP [cytosol] + Glycyl-L-asparagine [cytosol] + H+ [cytosol] + phosphate [cytosol]

137. Glycyl-L-aspartate diffusion extracellular to periplasm
   Glycyl-L-aspartate [extracellular space] <-> Glycyl-L-aspartate [periplasm]

138. Glycyl-L-aspartate transport via ABC system, periplasmatic
   ATP [cytosol] + Glycyl-L-aspartate [periplasm] + H2O [cytosol] -> ADP [cytosol] + Glycyl-L-aspartate [cytosol] + H+ [cytosol] + phosphate [cytosol]

139. glycine betaine diffusion extracellular to periplasm
   glycine betaine [extracellular space] <-> glycine betaine [periplasm]

140. Glycine betaine transport via ABC system, periplasmatic
   ATP [cytosol] + glycine betaine [periplasm] + H2O [cytosol] -> ADP [cytosol] + glycine betaine [cytosol] + H+ [cytosol] + phosphate [cytosol]

141. Glycine betaine transport via proton symport, reversible, periplasmatic
   glycine betaine [periplasm] + H+ [periplasm] <-> glycine betaine [cytosol] + H+ [cytosol]

142. Gly-Cys diffusion extracellular to periplasm
   Gly-Cys [extracellular space] <-> Gly-Cys [periplasm]

143. Gly-Cys ABC transporter, periplasmatic
   ATP [cytosol] + Gly-Cys [periplasm] + H2O [cytosol] -> ADP [cytosol] + Gly-Cys [cytosol] + H+ [cytosol] + phosphate [cytosol]

144. Glycyl-L-glutamine diffusion extracellular to periplasm
   Glycyl-L-glutamine [extracellular space] <-> Glycyl-L-glutamine [periplasm]

145. Glycyl-L-glutamine transport via ABC system, periplasmatic
   ATP [cytosol] + Glycyl-L-glutamine [periplasm] + H2O [cytosol] -> ADP [cytosol] + Glycyl-L-glutamine [cytosol] + H+ [cytosol] + phosphate [cytosol]

146. Glycyl-L-glutamate diffusion extracellular to periplasm
   Glycyl-L-glutamate [extracellular space] <-> Glycyl-L-glutamate [periplasm]

147. Glycyl-L-glutamate transport via ABC system, periplasmatic
   ATP [cytosol] + Glycyl-L-glutamate [periplasm] + H2O [cytosol] -> ADP [cytosol] + Glycyl-L-glutamate [cytosol] + H+ [cytosol] + phosphate [cytosol]

148. Glycylleucine diffusion extracellular to periplasm
   Glycylleucine [extracellular space] <-> Glycylleucine [periplasm]

149. Transport of Glycylleucine by the Apical Pept1 Amino Acid Transporters, periplasmatic
   Glycylleucine [periplasm] + H+ [periplasm] -> Glycylleucine [cytosol] + H+ [cytosol]

150. Glycyl-L-methionine diffusion extracellular to periplasm
   Glycyl-L-methionine [extracellular space] <-> Glycyl-L-methionine [periplasm]

151. Glycyl-L-methionine transport via ABC system, periplasmatic
   ATP [cytosol] + Glycyl-L-methionine [periplasm] + H2O [cytosol] -> ADP [cytosol] + Glycyl-L-methionine [cytosol] + H+ [cytosol] + phosphate [cytosol]

152. Glycylphenylalanine diffusion extracellular to periplasm
   Glycylphenylalanine [extracellular space] <-> Glycylphenylalanine [periplasm]